Reactions with no subsystem in Catenulispora acidiphila (strain DSM 44928 / NRRL B-24433 / NBRC 102108 / JCM 14897) (part 5 of 7)
Subsystem of Path2Models BMID000000141740, a genome-scale metabolic model of Catenulispora acidiphila (strain DSM 44928 / NRRL B-24433 / NBRC 102108 / JCM 14897). It holds 871 reactions and 1049 genes.

497. MNXR22349_i
   NADH(2-) + H2O ⇌ (6R)-6beta-hydroxy-1,4,5,6-tetrahydronicotinamide adenine dinucleotide  (intracellular)

498. MNXR23949_i, EC 1.3.1.9
   H(+) + NADH(2-) + a trans hex-2-enoyl-[acp] ⇌ a hexanoyl-[acp] + NAD(+)  (intracellular)

499. MNXR23948_i, EC 1.3.1.9
   H(+) + NADH(2-) + a crotonyl-[acp] ⇌ a butyryl-[acp] + NAD(+)  (intracellular)

500. MNXR63792_i, EC 2.3.1.41
   H(+) + a butyryl-[acp] + malonyl-CoA ⇌ CoA + CO(2) + a 3-oxo-hexanoyl-[acp]  (intracellular)
   Genes: MetaCyc_GI6Z_1098_MONOMER or MetaCyc_GI6Z_1099_MONOMER or MetaCyc_GI6Z_3285_MONOMER or MetaCyc_GI6Z_3502_MONOMER or MetaCyc_GI6Z_3576_MONOMER or MetaCyc_GI6Z_3577_MONOMER or MetaCyc_GI6Z_6525_MONOMER or MetaCyc_GI6Z_6526_MONOMER or MetaCyc_GI6Z_7035_MONOMER or MetaCyc_GI6Z_7041_MONOMER or MetaCyc_GI6Z_7042_MONOMER or MetaCyc_GI6Z_372_MONOMER or MetaCyc_GI6Z_572_MONOMER or MetaCyc_GI6Z_3283_MONOMER or MetaCyc_GI6Z_5218_MONOMER or MetaCyc_GI6Z_6849_MONOMER

501. MNXR37880_i, EC 2.3.1.41
   CO(2) + a 3-oxo-hexanoyl-[acp] + holo-[acyl-carrier protein] ⇌ a butyryl-[acp] + a malonyl-[acp]  (intracellular)
   Genes: MetaCyc_GI6Z_372_MONOMER or MetaCyc_GI6Z_572_MONOMER or MetaCyc_GI6Z_3283_MONOMER or MetaCyc_GI6Z_5218_MONOMER or MetaCyc_GI6Z_6849_MONOMER

502. MNXR64018_i, EC 2.3.1.41
   a cis-delta19-C38:1-[acp] + a malonyl-[acp] ⇌ a cis-delta21-3-oxo-C40:1-[acp] + CO(2) + holo-[acyl-carrier protein]  (intracellular)
   Genes: MetaCyc_GI6Z_372_MONOMER or MetaCyc_GI6Z_572_MONOMER or MetaCyc_GI6Z_3283_MONOMER or MetaCyc_GI6Z_5218_MONOMER or MetaCyc_GI6Z_6849_MONOMER

503. MNXR64033_i, EC 2.3.1.41
   a cis-delta7-C26:1-[acp] + a malonyl-[acp] ⇌ a cis-delta9-3-oxo-C28:1-[acp] + CO(2) + holo-[acyl-carrier protein]  (intracellular)
   Genes: MetaCyc_GI6Z_372_MONOMER or MetaCyc_GI6Z_572_MONOMER or MetaCyc_GI6Z_3283_MONOMER or MetaCyc_GI6Z_5218_MONOMER or MetaCyc_GI6Z_6849_MONOMER

504. MNXR64084_i, EC 2.3.1.41
   a cis-delta15-C34:1-[acp] + a malonyl-[acp] ⇌ a cis-delta17-3-oxo-C36:1-[acp] + CO(2) + holo-[acyl-carrier protein]  (intracellular)
   Genes: MetaCyc_GI6Z_372_MONOMER or MetaCyc_GI6Z_572_MONOMER or MetaCyc_GI6Z_3283_MONOMER or MetaCyc_GI6Z_5218_MONOMER or MetaCyc_GI6Z_6849_MONOMER

505. MNXR36837_i, EC 2.3.1.41
   CO(2) + a 3-oxoacyl-[acp] + holo-[acyl-carrier protein] ⇌ a 2,3,4-saturated fatty acyl-[acp] + a malonyl-[acp]  (intracellular)
   Genes: MetaCyc_GI6Z_3293_MONOMER or MetaCyc_GI6Z_6351_MONOMER or MetaCyc_GI6Z_6851_MONOMER or MetaCyc_GI6Z_372_MONOMER or MetaCyc_GI6Z_572_MONOMER or MetaCyc_GI6Z_3283_MONOMER or MetaCyc_GI6Z_5218_MONOMER or MetaCyc_GI6Z_6849_MONOMER

506. MNXR20330_i, EC 1.3.1.9
   H(+) + NADH(2-) + a trans-2-enoyl-[acyl-carrier protein] ⇌ a 2,3,4-saturated fatty acyl-[acp] + NAD(+)  (intracellular)

507. MNXR20331_i, EC 1.3.1.10
   H(+) + a trans-2-enoyl-[acyl-carrier protein] + NADPH ⇌ NADP(+) + a 2,3,4-saturated fatty acyl-[acp]  (intracellular)

508. MNXR1262_i
   H(+) + cobalt-precorrin-6A + NADPH ⇌ cobalt-precorrin-6B + NADP(+)  (intracellular)

509. MNXR17541_i, EC 2.1.1.-
   H(+) + S-adenosyl-L-homocysteine + cobalt-precorrin-7 ⇌ S-adenosyl-L-methionine + cobalt-precorrin-6B  (intracellular)

510. MNXR19339_i, EC 2.1.1.100
   S-adenosyl-L-homocysteine + a protein c-terminal s-farnesyl-l-cysteine methyl ester ⇌ S-adenosyl-L-methionine + a protein c-terminal S-farnesyl-L-cysteine  (intracellular)
   Genes: MetaCyc_GI6Z_2125_MONOMER

511. S-adenosyl-L-methionine:(E)-prop-1-ene-1,2,3-tricarboxylate 2'-O-methyltransferase (MNXR441_i), EC 2.1.1.144
   trans-aconitate(3-) + S-adenosyl-L-methionine ⇌ S-adenosyl-L-homocysteine + (2E)-3-(methoxycarbonyl)pent-2-enedioate(2-)  (intracellular)
   Genes: MetaCyc_GI6Z_121_MONOMER

512. MNXR57541_i, EC 2.1.1.221
   H(+) + S-adenosyl-L-homocysteine + N1-methylguanine9 in tRNA ⇌ guanine9 in tRNA + S-adenosyl-L-methionine  (intracellular)
   Genes: MetaCyc_GI6Z_1531_MONOMER

513. MNXR57540_i, EC 2.1.1.228
   H(+) + S-adenosyl-L-homocysteine + N1-methylguanine37 in tRNA ⇌ guanine37 in tRNA + S-adenosyl-L-methionine  (intracellular)
   Genes: MetaCyc_GI6Z_1531_MONOMER

514. MNXR9219_i, EC 2.1.1.196
   2 H(+) + S-adenosyl-L-methionine + cobalt-precorrin-7 ⇌ CO(2) + S-adenosyl-L-homocysteine + cobalt-precorrin-8x  (intracellular)

515. MNXR37818_i
   cobalt-precorrin-8x ⇌ cobyrinate  (intracellular)
   Genes: MetaCyc_GI6Z_6071_MONOMER

516. MNXR63614_i, EC 6.3.5.11
   2 H2O + 2 ATP + 2 L-glutamine zwitterion + cobyrinate ⇌ 3 H(+) + 2 ADP + 2 L-glutamate + 2 phosphate + cob(II)yrinic acid a,c diamide(4-)  (intracellular)
   Genes: MetaCyc_GI6Z_2479_MONOMER or MetaCyc_GI6Z_6076_MONOMER or MetaCyc_GI6Z_9120_MONOMER

517. MNXR62101_i, EC 1.16.8.1
   3 H(+) + flavin mononucleotide + 2 cob(I)yrinate a,c-diamide ⇌ FMNH2 + 2 cob(II)yrinic acid a,c diamide(4-)  (intracellular)
   Genes: MetaCyc_GI6Z_2346_MONOMER

518. MNXR55404_i, EC 1.14.14.5
   H(+) + H2O + glycolaldehyde + flavin mononucleotide + HSO(3)(-) ⇌ 2-hydroxyethane-1-sulfonate + FMNH2 + dioxygen  (intracellular)
   Genes: MetaCyc_GI6Z_2794_MONOMER or MetaCyc_GI6Z_2797_MONOMER or MetaCyc_GI6Z_2799_MONOMER or MetaCyc_GI6Z_3794_MONOMER or MetaCyc_GI6Z_3808_MONOMER

519. MNXR55407_i, EC 1.14.14.5
   H(+) + butanal + H2O + flavin mononucleotide + HSO(3)(-) ⇌ FMNH2 + dioxygen + butane-1-sulfonate  (intracellular)

520. MNXR23444_i, EC 1.14.99.40
   H(+) + NADH(2-) + FMNH2 + dioxygen ⇌ 5,6-dimethylbenzimidazole + D-erythrose 4-phosphate(2-) + unknown + NAD(+)  (intracellular)
   Genes: MetaCyc_GI6Z_2346_MONOMER

521. MNXR22320_i, EC 1.1.1.35
   H(+) + NADH(2-) + 3,24-dioxocholest-4-en-26-oyl-CoA ⇌ NAD(+) + 24-hydroxy-3-oxocholest-4-en-26-oyl-CoA  (intracellular)
   Genes: MetaCyc_GI6Z_5291_MONOMER or MetaCyc_GI6Z_6816_MONOMER or MetaCyc_GI6Z_7054_MONOMER

522. MNXR22319_i, EC 4.2.1.-
   H2O + 3-oxocholest-4,24-dien-26-oyl-CoA ⇌ 24-hydroxy-3-oxocholest-4-en-26-oyl-CoA  (intracellular)

523. MNXR22345_i, EC 1.1.1.35
   H(+) + NADH(2-) + 3-[(3aS,4S,5R,7aS)-5-hydroxy-7a-methyl-1-oxo-octahydro-1H-inden-4-yl]-3-oxopropanoyl-CoA ⇌ NAD(+) + 3-[(3aS,4S,5R,7aS)-5-hydroxy-7a-methyl-1-oxo-octahydro-1H-inden-4-yl]-3-hydroxypropanoyl-CoA  (intracellular)
   Genes: MetaCyc_GI6Z_5291_MONOMER or MetaCyc_GI6Z_6816_MONOMER or MetaCyc_GI6Z_7054_MONOMER

524. MNXR22344_i, EC 4.2.1.-
   H2O + (2E)-3-[(3aS,4S,5R,7aS)-5-hydroxy-7a-methyl-1-oxo-octahydro-1H-inden-4-yl]prop-2-enoyl-CoA ⇌ 3-[(3aS,4S,5R,7aS)-5-hydroxy-7a-methyl-1-oxo-octahydro-1H-inden-4-yl]-3-hydroxypropanoyl-CoA  (intracellular)

525. MNXR21331_i, EC 1.1.1.35
   H(+) + NADH(2-) + 4-hydroxybenzoyl-acetyl-CoA ⇌ 3-(4-hydroxyphenyl)-3-hydroxy-propionyl-CoA + NAD(+)  (intracellular)
   Genes: MetaCyc_GI6Z_5291_MONOMER or MetaCyc_GI6Z_6816_MONOMER or MetaCyc_GI6Z_7054_MONOMER

526. MNXR21330_i, EC 4.2.1.17
   H2O + 4-coumaroyl-CoA ⇌ 3-(4-hydroxyphenyl)-3-hydroxy-propionyl-CoA  (intracellular)
   Genes: MetaCyc_GI6Z_1159_MONOMER or MetaCyc_GI6Z_1293_MONOMER or MetaCyc_GI6Z_1396_MONOMER or MetaCyc_GI6Z_2299_MONOMER or MetaCyc_GI6Z_2622_MONOMER or MetaCyc_GI6Z_4465_MONOMER or MetaCyc_GI6Z_5259_MONOMER or MetaCyc_GI6Z_5333_MONOMER or MetaCyc_GI6Z_5556_MONOMER or MetaCyc_GI6Z_6225_MONOMER or MetaCyc_GI6Z_7988_MONOMER or MetaCyc_GI6Z_7997_MONOMER or MetaCyc_GI6Z_8820_MONOMER or MetaCyc_GI6Z_8826_MONOMER or MetaCyc_GI6Z_8924_MONOMER

527. MNXR62629_i, EC 1.1.1.35
   H(+) + NADH(2-) + 3-oxohexanoyl-CoA ⇌ (S)-3-hydroxyhexanoyl-CoA + NAD(+)  (intracellular)
   Genes: MetaCyc_GI6Z_5291_MONOMER or MetaCyc_GI6Z_6816_MONOMER or MetaCyc_GI6Z_7054_MONOMER

528. MNXR62610_i, EC 1.1.1.35
   H(+) + NADH(2-) + 3-oxodecanoyl-CoA ⇌ (S)-3-hydroxydecanoyl-CoA + NAD(+)  (intracellular)
   Genes: MetaCyc_GI6Z_5291_MONOMER or MetaCyc_GI6Z_6816_MONOMER or MetaCyc_GI6Z_7054_MONOMER

529. MNXR61444_i, EC 1.1.1.211, 1.1.1.35
   H(+) + NADH(2-) + 3-oxo-fatty acyl-CoA(4-) ⇌ a (3S)-3-hydroxyacyl-CoA + NAD(+)  (intracellular)
   Genes: MetaCyc_GI6Z_5291_MONOMER or MetaCyc_GI6Z_6816_MONOMER or MetaCyc_GI6Z_7054_MONOMER

530. MNXR20609_i, EC 5.1.2.3
   a (3R)-3-hydroxyacyl-CoA ⇌ a (3S)-3-hydroxyacyl-CoA  (intracellular)
   Genes: MetaCyc_GI6Z_5291_MONOMER

531. MNXR20333_i, EC 4.2.1.17, 4.2.1.74
   H2O + a trans-2-enoyl-CoA ⇌ a (3S)-3-hydroxyacyl-CoA  (intracellular)
   Genes: MetaCyc_GI6Z_1159_MONOMER or MetaCyc_GI6Z_1293_MONOMER or MetaCyc_GI6Z_1396_MONOMER or MetaCyc_GI6Z_2299_MONOMER or MetaCyc_GI6Z_2622_MONOMER or MetaCyc_GI6Z_4465_MONOMER or MetaCyc_GI6Z_5259_MONOMER or MetaCyc_GI6Z_5333_MONOMER or MetaCyc_GI6Z_5556_MONOMER or MetaCyc_GI6Z_6225_MONOMER or MetaCyc_GI6Z_7988_MONOMER or MetaCyc_GI6Z_7997_MONOMER or MetaCyc_GI6Z_8820_MONOMER or MetaCyc_GI6Z_8826_MONOMER or MetaCyc_GI6Z_8924_MONOMER

532. MNXR62675_i, EC 1.2.1.-
   H(+) + NADH(2-) + propanoyl-CoA ⇌ CoA + NAD(+) + propanal  (intracellular)

533. MNXR23934_i, EC 1.3.1.9
   H(+) + NADH(2-) + a trans-octadec-2-enoyl-[acp] ⇌ a stearoyl-[acp] + NAD(+)  (intracellular)

534. RXN66-479
   phytenal: C20H38O + NAD(+) + H2O ⇌ phytenate: C20H37O2 + NADH(2-) + 2 H(+)  (intracellular)

535. RXN66-480
   phytenate: C20H37O2 + ATP + CoA ⇌ phytenoyl-CoA: C41H68N7O17P3S + AMP + diphosphate(3-)  (intracellular)
   Genes: MetaCyc_GI6Z_167_MONOMER or MetaCyc_GI6Z_209_MONOMER or MetaCyc_GI6Z_2196_MONOMER or MetaCyc_GI6Z_3118_MONOMER or MetaCyc_GI6Z_5938_MONOMER or MetaCyc_GI6Z_7055_MONOMER or MetaCyc_GI6Z_8821_MONOMER or MetaCyc_GI6Z_8829_MONOMER

536. MNXR20784_i, EC 6.3.4.5
   H(+) + canavaninosuccinate + diphosphate(3-) + AMP ⇌ O-ureidohomoserine + ATP + L-aspartate(1-)  (intracellular)
   Genes: MetaCyc_GI6Z_8704_MONOMER

537. MNXR23556_i, EC 2.1.3.-
   carbamoyl phosphate(2-) + L-canaline ⇌ O-ureidohomoserine + phosphate  (intracellular)
   Genes: MetaCyc_GI6Z_5501_MONOMER

538. MNXR37284_i, EC 6.5.1.3
   ATP + ribonucleotide ⇌ diphosphate(3-) + AMP + ribonucleotide  (intracellular)
   Genes: MetaCyc_GI6Z_5549_MONOMER

539. MNXR63932_i, EC 2.7.7.41
   H(+) + a 1,2-diacylglycerol-3-phosphate + CTP(3-) ⇌ diphosphate(3-) + a CDP-2,3,4-saturated-diacylglycerol  (intracellular)
   Genes: MetaCyc_GI6Z_1549_MONOMER

540. diphosphate phosphohydrolase (MNXR4373_i), EC 3.6.1.1
   H(+) + 2 phosphate ⇌ diphosphate(3-) + H2O  (intracellular)
   Genes: MetaCyc_GI6Z_4314_MONOMER or MetaCyc_GI6Z_8488_MONOMER or MetaCyc_GI6Z_8503_MONOMER

541. GTP:GTP guanylyltransferase (MNXR8828_i), EC 2.7.7.65
   2 diphosphate(3-) + c-di-GMP(2-) ⇌ 2 GTP  (intracellular)
   Genes: MetaCyc_GI6Z_113_MONOMER or MetaCyc_GI6Z_600_MONOMER or MetaCyc_GI6Z_1326_MONOMER or MetaCyc_GI6Z_3988_MONOMER or MetaCyc_GI6Z_4192_MONOMER or MetaCyc_GI6Z_4664_MONOMER or MetaCyc_GI6Z_4738_MONOMER or MetaCyc_GI6Z_6247_MONOMER or MetaCyc_GI6Z_7834_MONOMER

542. MNXR61848_i, EC 6.2.1.16
   diphosphate(3-) + AMP + acetoacetyl-CoA ⇌ CoA + acetoacetate + ATP  (intracellular)
   Genes: MetaCyc_GI6Z_2214_MONOMER

543. MNXR61623_i, EC 2.8.3.9
   acetoacetate + butanoyl-CoA ⇌ butyrate + acetoacetyl-CoA  (intracellular)

544. MNXR64155_i, EC 2.8.3.5
   acetoacetate + succinyl-CoA ⇌ succinate(2-) + acetoacetyl-CoA  (intracellular)
   Genes: MetaCyc_GI6Z_4368_MONOMER or MetaCyc_GI6Z_4921_MONOMER or MetaCyc_GI6Z_4922_MONOMER or MetaCyc_GI6Z_7965_MONOMER or MetaCyc_GI6Z_7966_MONOMER

545. MNXR61984_i, EC 2.3.3.10
   H2O + acetyl-CoA(4-) + acetoacetyl-CoA ⇌ H(+) + CoA + (3S)-3-hydroxy-3-methylglutaryl-CoA(5-)  (intracellular)
   Genes: MetaCyc_GI6Z_2621_MONOMER

546. R02508 (MNXR15065_i), EC 2.5.1.48
   H(+) + succinate(2-) + cystathionine ⇌ L-cysteine zwitterion + O-succinyl-L-homoserinate(1-)  (intracellular)
   Genes: Caci_0658

547. MNXR55151_i, EC 6.3.1.13
   H(+) + diphosphate(3-) + AMP + desacetylmycothiol ⇌ ATP + 6-(alpha-D-glucosazaniumyl)-1D-myo-inositol + L-cysteine zwitterion  (intracellular)
   Genes: MetaCyc_GI6Z_5429_MONOMER

548. MNXR64029_i, EC 3.5.1.103
   H2O + 1D-myo-inositol 2-acetamido-2-deoxy-alpha-D-glucopyranoside ⇌ acetate + 6-(alpha-D-glucosazaniumyl)-1D-myo-inositol  (intracellular)
   Genes: MetaCyc_GI6Z_763_MONOMER

549. MNXR36842_i, EC 3.1.1.72
   H2O + acetylxylan ⇌ acetate + xylan  (intracellular)
   Genes: MetaCyc_GI6Z_3846_MONOMER or MetaCyc_GI6Z_4714_MONOMER or MetaCyc_GI6Z_5875_MONOMER

550. MNXR37949_i, EC 3.2.1.177
   H2O + xylan ⇌ alpha-D-xylose  (intracellular)
   Genes: MetaCyc_GI6Z_4713_MONOMER

551. O3-Acetyl-L-serine acetate-lyase (adding hydrogen sulfide) (MNXR15376_i), EC 2.5.1.47
   2 H(+) + acetate + L-selenocysteine zwitterion ⇌ H(+) + O-acetyl-L-serine zwitterion + hydrogen selenide  (intracellular)
   Genes: MetaCyc_GI6Z_557_MONOMER or MetaCyc_GI6Z_6282_MONOMER or MetaCyc_GI6Z_7605_MONOMER

552. MNXR20229_i, EC 2.8.3.10
   citrate + a [citrate-lyase] (acetyl form) ⇌ a [citrate-lyase] (citryl form) + acetate  (intracellular)
   Genes: MetaCyc_GI6Z_7820_MONOMER

553. MNXR20228_i, EC 4.1.3.34
   oxaloacetate + a [citrate-lyase] (acetyl form) ⇌ a [citrate-lyase] (citryl form)  (intracellular)
   Genes: MetaCyc_GI6Z_7820_MONOMER

554. MNXR32316_i, EC 2.1.1.152
   H(+) + S-adenosyl-L-homocysteine + acetate + precorrin-6A ⇌ precorrin-5(8-) + S-adenosyl-L-methionine + H2O  (intracellular)
   Genes: MetaCyc_GI6Z_7029_MONOMER

555. MNXR9218_i, EC 2.1.1.195
   2 H(+) + S-adenosyl-L-homocysteine + cobalt-precorrin-6A ⇌ S-adenosyl-L-methionine + cobalt-precorrin-5B  (intracellular)

556. MNXR9226_i, EC 3.7.1.12
   H2O + cobalt-precorrin-5A ⇌ H(+) + cobalt-precorrin-5B + acetaldehyde  (intracellular)
   Genes: MetaCyc_GI6Z_6072_MONOMER

557. MNXR19333_i, EC 1.13.12.16
   nitroethane + dioxygen ⇌ nitrite + acetaldehyde + MNXM9214_i  (intracellular)
   Genes: MetaCyc_GI6Z_1393_MONOMER or MetaCyc_GI6Z_3117_MONOMER or MetaCyc_GI6Z_5073_MONOMER

558. MNXR1047_i, EC 1.11.1.6
   2 H2O + acetaldehyde ⇌ hydrogen peroxide + ethanol  (intracellular)
   Genes: MetaCyc_GI6Z_4483_MONOMER or MetaCyc_GI6Z_3511_MONOMER or MetaCyc_GI6Z_3667_MONOMER

559. MNXR23435_i, EC 3.1.3.1
   ethanol + phosphate ⇌ ethyl phosphate(2-) + H2O  (intracellular)
   Genes: MetaCyc_GI6Z_841_MONOMER

560. MNXR62049_i, EC 1.9.6.1
   nitrite + ferricytochrome ⇌ nitrate + ferrocytochrome  (intracellular)
   Genes: MetaCyc_GI6Z_4507_MONOMER or MetaCyc_GI6Z_4508_MONOMER

561. MNXR52426_i, EC 1.7.5.1
   2 H(+) + nitrite + H2O + a menaquinone ⇌ 2 H(+) + nitrate + a menaquinol  (intracellular)
   Genes: MetaCyc_GI6Z_4507_MONOMER or MetaCyc_GI6Z_4508_MONOMER

562. MNXR63934_i, EC 1.3.5.3
   protoporphyrinogen(2-) + 3 a menaquinone ⇌ 3 a menaquinol + Protoporphyrin  (intracellular)

563. MNXR52112_i, EC 1.3.5.4
   succinate(2-) + a menaquinone ⇌ a menaquinol + fumarate(2-)  (intracellular)
   Genes: MetaCyc_GI6Z_390_MONOMER or MetaCyc_GI6Z_753_MONOMER

564. MNXR52452_i, EC 1.1.5.4
   a menaquinol + oxaloacetate ⇌ a menaquinone + (S)-malate  (intracellular)

565. MNXR22505_i, EC 4.3.2.1
   L-canavanine + fumarate(2-) ⇌ canavaninosuccinate  (intracellular)
   Genes: MetaCyc_GI6Z_5499_MONOMER

566. MNXR37815_i, EC 2.1.1.151
   H(+) + S-adenosyl-L-homocysteine + cobalt-precorrin-3 ⇌ S-adenosyl-L-methionine + cobalt-precorrin-2  (intracellular)

567. MNXR63613_i, EC 4.99.1.3
   4 H(+) + cobalt-precorrin-2 ⇌ precorrin-2(7-) + Co(2+)  (intracellular)

568. MNXR49698_i, EC 2.1.1.-
   S-adenosyl-L-homocysteine + a methylated methyl acceptor ⇌ S-adenosyl-L-methionine + a demethylated methyl acceptor  (intracellular)

569. MNXR1632_i, EC 2.1.1.64
   H(+) + S-adenosyl-L-homocysteine + ubiquinol-8 ⇌ S-adenosyl-L-methionine + 3-demethylubiquinol-8  (intracellular)

570. MNXR20224_i, EC 6.2.1.22
   acetate + ATP + a [citrate-lyase] (thiol form) ⇌ diphosphate(3-) + AMP + a [citrate-lyase] (acetyl form)  (intracellular)

571. MNXR19391_i, EC 2.3.1.49
   S-acetylphosphopantotheine(2-) + a [citrate-lyase] (thiol form) ⇌ D-pantetheine 4'-phosphate + a [citrate-lyase] (acetyl form)  (intracellular)

572. MNXR20227_i, EC 3.1.2.16
   6 H2O + a [citrate-lyase] (acetyl form) ⇌ 6 acetate + a [citrate-lyase] (thiol form)  (intracellular)

573. MNXR24870_i, EC 2.7.7.59
   diphosphate(3-) + a uridylylated PII protein ⇌ a PII protein + UTP (3-)  (intracellular)
   Genes: MetaCyc_GI6Z_8051_MONOMER

574. MNXR24364_i
   H2O + an oxidized flavodoxin + dUTP(3-) ⇌ UTP (3-) + a reduced flavodoxin  (intracellular)

575. MNXR24366_i
   H2O + dGTP(3-) + an oxidized flavodoxin ⇌ a reduced flavodoxin + GTP  (intracellular)

576. MNXR24363_i
   H2O + dCTP(3-) + an oxidized flavodoxin ⇌ a reduced flavodoxin + CTP(3-)  (intracellular)

577. RXN-13837
   7-oxoheptanoyl-[acyl-carrier-protein]: + an oxidized flavodoxin + H2O ⇌ a pimelyl-[acp] + a reduced flavodoxin + H(+)  (intracellular)

578. RXN-13834
   acyl-[acyl-carrier protein] + 2 a reduced flavodoxin + 3 dioxygen ⇌ a pimelyl-[acp] + an n-alkanal + 2 an oxidized flavodoxin + 3 H2O + H(+)  (intracellular)

579. RXN-13991
   a 7,8-dihydroxy-long-chain acyl-[acp]: + dioxygen + a reduced flavodoxin ⇌ 7-oxoheptanoyl-[acyl-carrier-protein]: + an n-alkanal + 2 H2O + an oxidized flavodoxin  (intracellular)

580. RXN-13836
   a 7-hydroxy-long-chain acyl-[acp]: + a reduced flavodoxin + dioxygen ⇌ a 7,8-dihydroxy-long-chain acyl-[acp]: + an oxidized flavodoxin + H2O  (intracellular)

581. RXN-13835
   acyl-[acyl-carrier protein] + a reduced flavodoxin + dioxygen ⇌ a 7-hydroxy-long-chain acyl-[acp]: + an oxidized flavodoxin + H2O  (intracellular)

582. MNXR24365_i
   H2O + dATP + an oxidized flavodoxin ⇌ ATP + a reduced flavodoxin  (intracellular)

583. MNXR62071_i, EC 2.7.7.19
   ATP + messenger RNA ⇌ diphosphate(3-) + messenger RNA  (intracellular)
   Genes: MetaCyc_GI6Z_9106_MONOMER

584. MNXR20434_i, EC 2.7.7.42
   ATP + a glutamine synthase ⇌ diphosphate(3-) + adenylyl-glutamine synthase  (intracellular)
   Genes: MetaCyc_GI6Z_1729_MONOMER

585. MNXR21418_i, EC 2.7.7.80
   a carboxy-adenylated small subunit of molybdopterin synthase + diphosphate(3-) ⇌ a small subunit of molybdopterin synthase + ATP  (intracellular)

586. MNXR63502_i, EC 2.7.7.75
   H(+) + ATP + molybdopterin(3-) ⇌ diphosphate(3-) + adenylyl-molybdopterin  (intracellular)

587. adenylyl-molybdopterin:molybdate molybdate transferase (AMP-forming) (MNXR61222_i), EC 2.10.1.1
   H(+) + molybdic acid + adenylyl-molybdopterin ⇌ 3 H(+) + AMP + H2O + MoO2-molybdopterin cofactor  (intracellular)
   Genes: MetaCyc_GI6Z_115_MONOMER

588. MNXR55353_i, EC 6.2.1.3
   diphosphate(3-) + (Z)-15-tetracosenoyl-CoA + AMP ⇌ CoA + ATP + nervonate  (intracellular)
   Genes: MetaCyc_GI6Z_167_MONOMER or MetaCyc_GI6Z_209_MONOMER or MetaCyc_GI6Z_2196_MONOMER or MetaCyc_GI6Z_3118_MONOMER or MetaCyc_GI6Z_5938_MONOMER or MetaCyc_GI6Z_7055_MONOMER or MetaCyc_GI6Z_8821_MONOMER or MetaCyc_GI6Z_8829_MONOMER

589. RXN66-484
   pristanate + CoA + ATP ⇌ pristanoyl-CoA + diphosphate(3-) + AMP  (intracellular)
   Genes: MetaCyc_GI6Z_167_MONOMER or MetaCyc_GI6Z_209_MONOMER or MetaCyc_GI6Z_2196_MONOMER or MetaCyc_GI6Z_3118_MONOMER or MetaCyc_GI6Z_5938_MONOMER or MetaCyc_GI6Z_7055_MONOMER or MetaCyc_GI6Z_8821_MONOMER or MetaCyc_GI6Z_8829_MONOMER

590. MNXR2041_i, EC 6.2.1.2, 6.2.1.3
   diphosphate(3-) + AMP + octanoyl-CoA(4-) ⇌ CoA + ATP + octanoate  (intracellular)
   Genes: MetaCyc_GI6Z_167_MONOMER or MetaCyc_GI6Z_209_MONOMER or MetaCyc_GI6Z_2196_MONOMER or MetaCyc_GI6Z_3118_MONOMER or MetaCyc_GI6Z_5938_MONOMER or MetaCyc_GI6Z_7055_MONOMER or MetaCyc_GI6Z_8821_MONOMER or MetaCyc_GI6Z_8829_MONOMER

591. MNXR2010_i, EC 6.2.1.3
   diphosphate(3-) + AMP + oleoyl-CoA(4-) ⇌ CoA + ATP + oleate  (intracellular)
   Genes: MetaCyc_GI6Z_167_MONOMER or MetaCyc_GI6Z_209_MONOMER or MetaCyc_GI6Z_2196_MONOMER or MetaCyc_GI6Z_3118_MONOMER or MetaCyc_GI6Z_5938_MONOMER or MetaCyc_GI6Z_7055_MONOMER or MetaCyc_GI6Z_8821_MONOMER or MetaCyc_GI6Z_8829_MONOMER

592. MNXR62631_i, EC 3.1.1.3
   H2O + a dietary all-trans-retinyl ester ⇌ oleate + all-trans-retinol  (intracellular)
   Genes: MetaCyc_GI6Z_1134_MONOMER

593. MNXR22988_i, EC 6.2.1.3
   diphosphate(3-) + AMP + acyl-CoA ⇌ CoA + ATP + oleate  (intracellular)
   Genes: MetaCyc_GI6Z_167_MONOMER or MetaCyc_GI6Z_209_MONOMER or MetaCyc_GI6Z_2196_MONOMER or MetaCyc_GI6Z_3118_MONOMER or MetaCyc_GI6Z_5938_MONOMER or MetaCyc_GI6Z_7055_MONOMER or MetaCyc_GI6Z_8821_MONOMER or MetaCyc_GI6Z_8829_MONOMER

594. MNXR62726_i, EC 6.2.1.3
   diphosphate(3-) + AMP + eicosapentaenoyl-CoA ⇌ CoA + all-cis-5,8,11,14,17-icosapentaenoate + ATP  (intracellular)
   Genes: MetaCyc_GI6Z_167_MONOMER or MetaCyc_GI6Z_209_MONOMER or MetaCyc_GI6Z_2196_MONOMER or MetaCyc_GI6Z_3118_MONOMER or MetaCyc_GI6Z_5938_MONOMER or MetaCyc_GI6Z_7055_MONOMER or MetaCyc_GI6Z_8821_MONOMER or MetaCyc_GI6Z_8829_MONOMER

595. MNXR55347_i, EC 6.2.1.3
   diphosphate(3-) + AMP + α-linolenoyl-CoA ⇌ CoA + ATP + alpha-linolenate  (intracellular)
   Genes: MetaCyc_GI6Z_167_MONOMER or MetaCyc_GI6Z_209_MONOMER or MetaCyc_GI6Z_2196_MONOMER or MetaCyc_GI6Z_3118_MONOMER or MetaCyc_GI6Z_5938_MONOMER or MetaCyc_GI6Z_7055_MONOMER or MetaCyc_GI6Z_8821_MONOMER or MetaCyc_GI6Z_8829_MONOMER

596. MNXR22341_i, EC 6.2.1.3
   diphosphate(3-) + AMP + 3-[(3aS,4S,7aS)-7a-methyl-1,5-dioxo-octahydro-1H-inden-4-yl]propanoyl-CoA ⇌ CoA + ATP + 9,17-dioxo-1,2,3,4,10,19-hexanorandrostan-5-oate  (intracellular)
   Genes: MetaCyc_GI6Z_167_MONOMER or MetaCyc_GI6Z_209_MONOMER or MetaCyc_GI6Z_2196_MONOMER or MetaCyc_GI6Z_3118_MONOMER or MetaCyc_GI6Z_5938_MONOMER or MetaCyc_GI6Z_7055_MONOMER or MetaCyc_GI6Z_8821_MONOMER or MetaCyc_GI6Z_8829_MONOMER

597. MNXR64141_i, EC 6.2.1.-
   diphosphate(3-) + AMP + a 3-methyl-branched 2,3,4-saturated fatty acyl-CoA ⇌ CoA + ATP + a 3-methyl-branched 2,3,4-saturated fatty acid  (intracellular)
   Genes: MetaCyc_GI6Z_167_MONOMER or MetaCyc_GI6Z_209_MONOMER or MetaCyc_GI6Z_2196_MONOMER or MetaCyc_GI6Z_3118_MONOMER or MetaCyc_GI6Z_5938_MONOMER or MetaCyc_GI6Z_7055_MONOMER or MetaCyc_GI6Z_8821_MONOMER or MetaCyc_GI6Z_8829_MONOMER

598. MNXR2015_i, EC 6.2.1.3
   diphosphate(3-) + AMP + linoleoyl-CoA(4-) ⇌ CoA + linoleate + ATP  (intracellular)
   Genes: MetaCyc_GI6Z_167_MONOMER or MetaCyc_GI6Z_209_MONOMER or MetaCyc_GI6Z_2196_MONOMER or MetaCyc_GI6Z_3118_MONOMER or MetaCyc_GI6Z_5938_MONOMER or MetaCyc_GI6Z_7055_MONOMER or MetaCyc_GI6Z_8821_MONOMER or MetaCyc_GI6Z_8829_MONOMER

599. RXN66-483
   a 2-methyl branched 2,3,4-saturated fatty acid: + CoA + ATP ⇌ a 2-methyl branched 2,3,4-saturated fatty acyl-CoA: + diphosphate(3-) + AMP  (intracellular)
   Genes: MetaCyc_GI6Z_167_MONOMER or MetaCyc_GI6Z_209_MONOMER or MetaCyc_GI6Z_2196_MONOMER or MetaCyc_GI6Z_3118_MONOMER or MetaCyc_GI6Z_5938_MONOMER or MetaCyc_GI6Z_7055_MONOMER or MetaCyc_GI6Z_8821_MONOMER or MetaCyc_GI6Z_8829_MONOMER

600. MNXR1994_i, EC 6.2.1.3
   caprate + CoA + ATP ⇌ diphosphate(3-) + AMP + decanoyl-CoA  (intracellular)
   Genes: MetaCyc_GI6Z_167_MONOMER or MetaCyc_GI6Z_209_MONOMER or MetaCyc_GI6Z_2196_MONOMER or MetaCyc_GI6Z_3118_MONOMER or MetaCyc_GI6Z_5938_MONOMER or MetaCyc_GI6Z_7055_MONOMER or MetaCyc_GI6Z_8821_MONOMER or MetaCyc_GI6Z_8829_MONOMER

601. MNXR1984_i, EC 3.1.2.2, 3.1.2.20
   H2O + decanoyl-CoA ⇌ H(+) + caprate + CoA  (intracellular)

602. MNXR55148_i
   H(+) + ATP + coenzyme gamma-F420-2(4-) ⇌ H(+) + diphosphate(3-) + coenzyme F390 (adenosine)  (intracellular)
   Genes: MetaCyc_GI6Z_3699_MONOMER

603. squalene synthase (MNXR55919_i), EC 2.5.1.21
   H(+) + 2 Farnesyl diphosphate + NADPH ⇌ 2 diphosphate(3-) + squalene + NADP(+)  (intracellular)
   Genes: MetaCyc_GI6Z_6707_MONOMER or MetaCyc_GI6Z_6708_MONOMER

604. MNXR24132_i, EC 1.3.1.10
   H(+) + a trans-Δ3-cis-Δ5-dodecenoyl-[acp] + NADPH ⇌ a cis-Δ5-dodecenoyl-[acp] + NADP(+)  (intracellular)

605. MNXR37315_i, EC 2.3.1.41
   a 3-oxo-cis-Δ7-tetradecenoyl-[acp] + CO(2) + holo-[acyl-carrier protein] ⇌ a cis-Δ5-dodecenoyl-[acp] + a malonyl-[acp]  (intracellular)
   Genes: MetaCyc_GI6Z_1098_MONOMER or MetaCyc_GI6Z_1099_MONOMER or MetaCyc_GI6Z_3285_MONOMER or MetaCyc_GI6Z_3502_MONOMER or MetaCyc_GI6Z_3576_MONOMER or MetaCyc_GI6Z_3577_MONOMER or MetaCyc_GI6Z_6525_MONOMER or MetaCyc_GI6Z_6526_MONOMER or MetaCyc_GI6Z_7035_MONOMER or MetaCyc_GI6Z_7041_MONOMER or MetaCyc_GI6Z_7042_MONOMER or MetaCyc_GI6Z_372_MONOMER or MetaCyc_GI6Z_572_MONOMER or MetaCyc_GI6Z_3283_MONOMER or MetaCyc_GI6Z_5218_MONOMER or MetaCyc_GI6Z_6849_MONOMER

606. MNXR64009_i, EC 2.3.1.41
   a cis-delta17-C36:1-[acp] + a malonyl-[acp] ⇌ a cis-delta19-3-oxo-C38:1-[acp] + CO(2) + holo-[acyl-carrier protein]  (intracellular)
   Genes: MetaCyc_GI6Z_372_MONOMER or MetaCyc_GI6Z_572_MONOMER or MetaCyc_GI6Z_3283_MONOMER or MetaCyc_GI6Z_5218_MONOMER or MetaCyc_GI6Z_6849_MONOMER

607. MNXR64020_i, EC 2.3.1.41
   a cis-delta11-3-oxo-C30:1-[acp] + CO(2) + holo-[acyl-carrier protein] ⇌ a cis-delta9-C28:1-[acp] + a malonyl-[acp]  (intracellular)
   Genes: MetaCyc_GI6Z_372_MONOMER or MetaCyc_GI6Z_572_MONOMER or MetaCyc_GI6Z_3283_MONOMER or MetaCyc_GI6Z_5218_MONOMER or MetaCyc_GI6Z_6849_MONOMER

608. MNXR64045_i, EC 2.3.1.41
   a cis-delta5-C24:1-[acp] + a malonyl-[acp] ⇌ a cis-delta7-3-oxo-C26:1-[acp] + CO(2) + holo-[acyl-carrier protein]  (intracellular)
   Genes: MetaCyc_GI6Z_372_MONOMER or MetaCyc_GI6Z_572_MONOMER or MetaCyc_GI6Z_3283_MONOMER or MetaCyc_GI6Z_5218_MONOMER or MetaCyc_GI6Z_6849_MONOMER

609. MNXR62871_i, EC 4.1.1.-
   H(+) + 3-oxo monocarboxylic acid ⇌ CO(2) + methyl ketone  (intracellular)

610. phytanoyl-CoA, 2-oxoglutarate:oxygen oxidoreductase (2-hydroxylating) (MNXR4258_i), EC 1.14.11.18
   CO(2) + succinate(2-) + 2-hydroxyphytanoyl-CoA(4-) ⇌ 2-oxoglutarate + dioxygen + phytanoyl-CoA(4-)  (intracellular)
   Genes: MetaCyc_GI6Z_324_MONOMER or MetaCyc_GI6Z_3287_MONOMER or MetaCyc_GI6Z_4321_MONOMER

611. MNXR64142_i, EC 1.14.11.-
   CO(2) + succinate(2-) + a 2-hydroxy-3-methyl-branched 2,3,4-saturated fatty acyl-CoA ⇌ 2-oxoglutarate + dioxygen + a 3-methyl-branched 2,3,4-saturated fatty acyl-CoA  (intracellular)
   Genes: MetaCyc_GI6Z_324_MONOMER or MetaCyc_GI6Z_3287_MONOMER or MetaCyc_GI6Z_4321_MONOMER

612. MNXR61480_i, EC 1.2.7.3
   CO(2) + 2 reduced ferredoxin + succinyl-CoA ⇌ CoA + 2 oxidized ferredoxin + 2-oxoglutarate  (intracellular)

613. MNXR22261_i, EC 1.4.3.19
   H(+) + 2-iminoacetate + hydrogen peroxide ⇌ glycine + dioxygen  (intracellular)
   Genes: MetaCyc_GI6Z_6036_MONOMER

614. MNXR63160_i, EC 3.4.11.2
   H2O + 4-hydroxy-2-nonenal-[Cys-Gly] conjugate ⇌ glycine + 4-hydroxy-2-nonenal-[L-Cys] conjugate  (intracellular)
   Genes: MetaCyc_GI6Z_5070_MONOMER or MetaCyc_GI6Z_7381_MONOMER or MetaCyc_GI6Z_8041_MONOMER

615. MNXR36124_i, EC 3.4.11.2
   S-alkyl-L-cysteine + glycine ⇌ a [Cys-Gly]-S-conjugate + H2O  (intracellular)
   Genes: MetaCyc_GI6Z_5070_MONOMER or MetaCyc_GI6Z_7381_MONOMER or MetaCyc_GI6Z_8041_MONOMER

616. MNXR11020_i, EC 1.1.3.6
   cholesterol + dioxygen ⇌ hydrogen peroxide + cholest-5-en-3-one  (intracellular)
   Genes: MetaCyc_GI6Z_5999_MONOMER

617. MNXR22310_i, EC 5.3.3.1
   cholest-4-en-3-one ⇌ cholest-5-en-3-one  (intracellular)
   Genes: MetaCyc_GI6Z_5999_MONOMER

618. MNXR37809_i, EC 1.13.11.11, 1.13.11.52
   2 H(+) + dioxygen + L-tryptophan zwitterion ⇌ N-formylkynurenine  (intracellular)
   Genes: MetaCyc_GI6Z_1092_MONOMER or MetaCyc_GI6Z_3538_MONOMER or MetaCyc_GI6Z_7947_MONOMER

619. Octane,reduced-rubredoxin:oxygen 1-oxidoreductase (MNXR20110_i), EC 1.14.15.3
   H2O + octan-1-ol + an oxidized rubredoxin ⇌ dioxygen + octane + a reduced rubredoxin  (intracellular)
   Genes: MetaCyc_GI6Z_1388_MONOMER

620. MNXR26467_i, EC 1.7.3.3
   H(+) + urate + H2O + dioxygen ⇌ 5-hydroxyisouric acid + hydrogen peroxide  (intracellular)
   Genes: MetaCyc_GI6Z_4767_MONOMER

621. MNXR22215_i
   2 Fe(2+) + 2 dioxygen ⇌ 2 Fe(3+) + 2 superoxide  (intracellular)

622. MNXR62621_i
   H(+) + Fe(2+) + hydrogen peroxide ⇌ Fe(3+) + H2O + hydroxyl  (intracellular)

623. MNXR62372_i
   H(+) + 8-oxo-dGTP ⇌ dGTP(3-) + hydroxyl  (intracellular)

624. MNXR62371_i
   H(+) + 8-oxo-GTP ⇌ GTP + hydroxyl  (intracellular)

625. superoxide:superoxide oxidoreductase (MNXR4893_i), EC 1.15.1.1
   2 H(+) + 2 superoxide ⇌ hydrogen peroxide + dioxygen  (intracellular)
   Genes: MetaCyc_GI6Z_7757_MONOMER